# Biosynthesis of cofactors - Rhodococcus rhodochrous (part 1 of 2)
KEGG pathway rrt01240
Organism: Rhodococcus rhodochrous (Prokaryotes > Bacteria > Actinomycetota > Rhodococcus)
Genes are placed on KEGG's reference pathway by orthology. The organism may not use every step.
Class: Pathway map

Cobalamin biosynthesis, cobyrinate a,c-diamide => cobalamin (module M00122, complete in this genome)
(1) Cob(II)yrinate a,c diamide => Adenosyl cobyrinate a,c diamide. 2 ATP + 2 Cob(II)yrinate a,c diamide + [Reduced NADPH---hemoprotein reductase] <=> 2 Triphosphate + 2 Adenosyl cobyrinate a,c diamide + [Oxidized NADPH---hemoprotein reductase] (R12184, EC 2.5.1.17). Catalysed by cob(I)alamin adenosyltransferase: 4535765_01700; cob(I)alamin adenosyltransferase: btuR (4535765_03949).
(2) Adenosyl cobyrinate a,c diamide => Adenosyl cobyrinate hexaamide. Adenosyl cobyrinate a,c diamide + 4 L-Glutamine + 4 ATP + 4 H2O <=> Adenosyl cobyrinate hexaamide + 4 L-Glutamate + 4 Orthophosphate + 4 ADP (R05225, EC 6.3.5.10). Catalysed by adenosylcobyric acid synthase: cobQ (4535765_03974).
(3) Adenosyl cobyrinate hexaamide => Adenosyl cobinamide. ATP + Adenosyl cobyrinate hexaamide + (R)-1-Aminopropan-2-ol <=> ADP + Orthophosphate + Adenosyl cobinamide (R07302, EC 6.3.1.10). Catalysed by adenosylcobinamide-phosphate synthase: cobD (4535765_03951).
(4) Adenosyl cobinamide => Adenosyl cobinamide phosphate. Adenosyl cobinamide + ATP <=> Adenosyl cobinamide phosphate + ADP (R05221, EC 2.7.1.156). Catalysed by adenosylcobinamide kinase / adenosylcobinamide-phosphate guanylyltransferase: cobU (4535765_03878). Alternatively: Adenosyl cobinamide + GTP <=> Adenosyl cobinamide phosphate + GDP (R06558, EC 2.7.1.156). Catalysed by adenosylcobinamide kinase / adenosylcobinamide-phosphate guanylyltransferase: cobU.
* Alternative to steps 3-4: Adenosyl cobyrinate hexaamide => Adenosyl cobinamide phosphate. Adenosyl cobyrinate hexaamide + D-1-Aminopropan-2-ol O-phosphate + ATP <=> Adenosyl cobinamide phosphate + ADP + Orthophosphate (R06529, EC 6.3.1.10). Catalysed by adenosylcobinamide-phosphate synthase: cobD.
(5) Adenosyl cobinamide phosphate => Adenosine-GDP-cobinamide. Adenosyl cobinamide phosphate + GTP <=> Adenosine-GDP-cobinamide + Diphosphate (R05222, EC 2.7.7.62). Catalysed by adenosylcobinamide kinase / adenosylcobinamide-phosphate guanylyltransferase: cobU.
(6) New starting compound: Dimethylbenzimidazole => N1-(5-Phospho-alpha-D-ribosyl)-5,6-dimethylbenzimidazole. Nicotinate D-ribonucleotide + Dimethylbenzimidazole <=> Nicotinate + N1-(5-Phospho-alpha-D-ribosyl)-5,6-dimethylbenzimidazole + H+ (R04148, EC 2.4.2.21). Catalysed by nicotinate-nucleotide--dimethylbenzimidazole phosphoribosyltransferase: cobT (4535765_03021).
(7) N1-(5-Phospho-alpha-D-ribosyl)-5,6-dimethylbenzimidazole => alpha-Ribazole. N1-(5-Phospho-alpha-D-ribosyl)-5,6-dimethylbenzimidazole + H2O <=> alpha-Ribazole + Orthophosphate (R04594, EC 3.1.3.73). Catalysed by ribonuclease H / adenosylcobalamin/alpha-ribazole phosphatase: 4535765_03049.
(8) Adenosine-GDP-cobinamide + alpha-Ribazole => Cobamide coenzyme. Cobamide coenzyme + GMP <=> Adenosine-GDP-cobinamide + alpha-Ribazole (R05223, EC 2.7.8.26). Catalysed by adenosylcobinamide-GDP ribazoletransferase: cobS (4535765_03022).

Heme biosynthesis, bacteria, glutamyl-tRNA => coproporphyrin III => heme (module M00926, complete in this genome)
(1) L-Glutamyl-tRNA(Glu) => (S)-4-Amino-5-oxopentanoate. L-Glutamyl-tRNA(Glu) + NADPH + H+ <=> (S)-4-Amino-5-oxopentanoate + tRNA(Glu) + NADP+ (R04109, EC 1.2.1.70). Catalysed by glutamyl-tRNA reductase: hemA (4535765_03685).
(2) (S)-4-Amino-5-oxopentanoate => 5-Aminolevulinate. 5-Aminolevulinate <=> (S)-4-Amino-5-oxopentanoate (R02272, EC 5.4.3.8). Catalysed by glutamate-1-semialdehyde 2,1-aminomutase: hemL_1 (4535765_00201), hemL_2 (4535765_03677).
(3) 5-Aminolevulinate => Porphobilinogen. 2 5-Aminolevulinate <=> Porphobilinogen + 2 H2O (R00036, EC 4.2.1.24). Catalysed by porphobilinogen synthase: hemB (4535765_03682).
(4) Porphobilinogen => Hydroxymethylbilane. 4 Porphobilinogen + H2O <=> Hydroxymethylbilane + 4 Ammonia (R00084, EC 2.5.1.61). Catalysed by hydroxymethylbilane synthase: hemC (4535765_03684).
(5) Hydroxymethylbilane => Uroporphyrinogen III. Hydroxymethylbilane <=> Uroporphyrinogen III + H2O (R03165, EC 4.2.1.75). Catalysed by uroporphyrinogen-III synthase: 4535765_03301; uroporphyrinogen III methyltransferase / synthase: hemD (4535765_03683).
(6) Uroporphyrinogen III => Coproporphyrinogen III. Uroporphyrinogen III <=> Coproporphyrinogen III + 4 CO2 (R03197, EC 4.1.1.37). Catalysed by uroporphyrinogen decarboxylase: hemE (4535765_02091).
(7) Coproporphyrinogen III => Coproporphyrin III. Coproporphyrinogen III + 3 Oxygen <=> Coproporphyrin III + 3 Hydrogen peroxide (R04178, EC 1.3.3.15). Catalysed by protoporphyrinogen/coproporphyrinogen III oxidase: hemY (4535765_02092).
(8) Coproporphyrin III => Fe-coproporphyrin III. Fe-coproporphyrin III + 2 H+ <=> Coproporphyrin III + Fe2+ (R11329, EC 4.99.1.9). Catalysed by protoporphyrin/coproporphyrin ferrochelatase: hemH (4535765_02253).
(9) Fe-coproporphyrin III => Heme. Fe-coproporphyrin III + 2 Hydrogen peroxide <=> Heme + 2 CO2 + 4 H2O (R11522, EC 1.3.98.5). Catalysed by hydrogen peroxide-dependent heme synthase: 4535765_02093.

Siroheme biosynthesis, glutamyl-tRNA => siroheme (module M00846, complete in this genome)
(1) L-Glutamyl-tRNA(Glu) => (S)-4-Amino-5-oxopentanoate. Reaction R04109 (hemA), as in step 1 of module M00926.
(2) (S)-4-Amino-5-oxopentanoate => 5-Aminolevulinate. Reaction R02272 (hemL_1, hemL_2), as in step 2 of module M00926.
(3) 5-Aminolevulinate => Porphobilinogen. Reaction R00036 (hemB), as in step 3 of module M00926.
(4) Porphobilinogen => Hydroxymethylbilane. Reaction R00084 (hemC), as in step 4 of module M00926.
(5) Hydroxymethylbilane => Uroporphyrinogen III. Reaction R03165 (4535765_03301, hemD), as in step 5 of module M00926.
(6) Uroporphyrinogen III => Precorrin 2. 2 S-Adenosyl-L-methionine + Uroporphyrinogen III <=> 2 S-Adenosyl-L-homocysteine + Precorrin 2 (R03194, EC 2.1.1.107). Catalysed by uroporphyrin-III C-methyltransferase / precorrin-2 dehydrogenase / sirohydrochlorin ferrochelatase: cysG (4535765_01953); uroporphyrinogen III methyltransferase / synthase: hemD.
(7) Precorrin 2 => Sirohydrochlorin. Precorrin 2 + NAD+ <=> Sirohydrochlorin + NADH + H+ (R03947, EC 1.3.1.76). Catalysed by uroporphyrin-III C-methyltransferase / precorrin-2 dehydrogenase / sirohydrochlorin ferrochelatase: cysG.
(8) Sirohydrochlorin => Siroheme. Siroheme + 2 H+ <=> Fe2+ + Sirohydrochlorin (R02864, EC 4.99.1.4). Catalysed by uroporphyrin-III C-methyltransferase / precorrin-2 dehydrogenase / sirohydrochlorin ferrochelatase: cysG.

Tetrahydrofolate biosynthesis, GTP => THF (module M00126, complete in this genome)
(1) GTP => Formamidopyrimidine nucleoside triphosphate. GTP + H2O <=> Formamidopyrimidine nucleoside triphosphate (R00428, EC 3.5.4.16). Catalysed by GTP cyclohydrolase IA: folE (4535765_00515).
(2) Formamidopyrimidine nucleoside triphosphate => 2,5-Diaminopyrimidine nucleoside triphosphate. Formamidopyrimidine nucleoside triphosphate + H2O <=> 2,5-Diaminopyrimidine nucleoside triphosphate + Formate (R05046, EC 3.5.4.16). Catalysed by GTP cyclohydrolase IA: folE.
(3) 2,5-Diaminopyrimidine nucleoside triphosphate <=> 2,5-Diamino-6-(5'-triphosphoryl-3',4'-trihydroxy-2'-oxopentyl)-amino-4-oxopyrimidine (R05048, EC 3.5.4.16). Catalysed by GTP cyclohydrolase IA: folE.
(4) 2,5-Diamino-6-(5'-triphosphoryl-3',4'-trihydroxy-2'-oxopentyl)-amino-4-oxopyrimidine => 7,8-Dihydroneopterin 3'-triphosphate. 7,8-Dihydroneopterin 3'-triphosphate + H2O <=> 2,5-Diamino-6-(5'-triphosphoryl-3',4'-trihydroxy-2'-oxopentyl)-amino-4-oxopyrimidine (R04639, EC 3.5.4.16). Catalysed by GTP cyclohydrolase IA: folE.
(5) 7,8-Dihydroneopterin 3'-triphosphate => Dihydroneopterin phosphate. Reaction R04638. No gene is listed for this step.
(6) Dihydroneopterin phosphate => 7,8-Dihydroneopterin. Reaction R04621. No gene is listed for this step.
* Alternative to steps 5-6: 7,8-Dihydroneopterin 3'-triphosphate => 7,8-Dihydroneopterin. 7,8-Dihydroneopterin 3'-triphosphate + 3 H2O <=> 7,8-Dihydroneopterin + 3 Orthophosphate (R04620, EC 3.1.3.1). Catalysed by alkaline phosphatase D: pld (4535765_02160), phoD_1 (4535765_02344), phoD_2 (4535765_03894).
(7) 7,8-Dihydroneopterin => 6-(Hydroxymethyl)-7,8-dihydropterin. 7,8-Dihydroneopterin <=> Glycolaldehyde + 6-(Hydroxymethyl)-7,8-dihydropterin (R03504, EC 4.1.2.25). Catalysed by 7,8-dihydroneopterin aldolase/epimerase/oxygenase: folB (4535765_00517).
(8) 6-(Hydroxymethyl)-7,8-dihydropterin => 6-Hydroxymethyl-7,8-dihydropterin diphosphate. ATP + 6-(Hydroxymethyl)-7,8-dihydropterin <=> AMP + 6-Hydroxymethyl-7,8-dihydropterin diphosphate (R03503, EC 2.7.6.3). Catalysed by 2-amino-4-hydroxy-6-hydroxymethyldihydropteridine diphosphokinase: sulD (4535765_00518).
(9) From the product of step 7: 6-(Hydroxymethyl)-7,8-dihydropterin => Dihydropteroate. 6-(Hydroxymethyl)-7,8-dihydropterin + 4-Aminobenzoate <=> Dihydropteroate + H2O (R03066, EC 2.5.1.15). Catalysed by dihydropteroate synthase: folP1 (4535765_00516), folP2 (4535765_01342).
(10) From the product of step 8: 6-Hydroxymethyl-7,8-dihydropterin diphosphate => Dihydropteroate. 6-Hydroxymethyl-7,8-dihydropterin diphosphate + 4-Aminobenzoate <=> Diphosphate + Dihydropteroate (R03067, EC 2.5.1.15). Catalysed by dihydropteroate synthase: folP1, folP2.
(11) Dihydropteroate => Dihydrofolate. ATP + Dihydropteroate + L-Glutamate <=> ADP + Orthophosphate + Dihydrofolate (R02237, EC 6.3.2.12, 6.3.2.17). Catalysed by dihydrofolate synthase / folylpolyglutamate synthase: folC (4535765_01861).
(12) Dihydrofolate <=> Tetrahydrofolate. Tetrahydrofolate + NAD+ <=> Dihydrofolate + NADH + H+ (R00936, EC 1.5.1.3). Catalysed by dihydrofolate reductase: folA (4535765_01026). Alternatively: Tetrahydrofolate + NADP+ <=> Dihydrofolate + NADPH + H+ (R00939, EC 1.5.1.3). Catalysed by dihydrofolate reductase: folA.

NAD biosynthesis, aspartate => quinolinate => NAD (module M00115, complete in this genome)
(1) L-Aspartate => Iminoaspartate. L-Aspartate + Oxygen <=> Iminoaspartate + Hydrogen peroxide (R00481, EC 1.4.3.16). Catalysed by L-aspartate oxidase: nadB (4535765_02913). Alternatively: L-Aspartate + NAD+ <=> Iminoaspartate + NADH + H+ (R07410, EC 1.4.1.21). Catalysed by aspartate dehydrogenase: nadX (4535765_04095). Alternatively: L-Aspartate + NADP+ <=> Iminoaspartate + NADPH + H+ (R07407, EC 1.4.1.21). Catalysed by aspartate dehydrogenase: nadX.
(2) Iminoaspartate => Quinolinate. Quinolinate + 2 H2O + Orthophosphate <=> Iminoaspartate + Glycerone phosphate (R04292, EC 2.5.1.72). Catalysed by quinolinate synthase: nadA (4535765_02914).
(3) Quinolinate => Nicotinate D-ribonucleotide. Nicotinate D-ribonucleotide + Diphosphate + CO2 <=> Quinolinate + 5-Phospho-alpha-D-ribose 1-diphosphate (R03348, EC 2.4.2.19). Catalysed by nicotinate-nucleotide pyrophosphorylase (carboxylating): nadC (4535765_02912).
(4) Nicotinate D-ribonucleotide => Deamino-NAD+. ATP + Nicotinate D-ribonucleotide <=> Diphosphate + Deamino-NAD+ (R03005, EC 2.7.7.18). Catalysed by nicotinate-nucleotide adenylyltransferase: nadD (4535765_03139).
(5) Deamino-NAD+ => NAD+. ATP + Deamino-NAD+ + Ammonia <=> AMP + Diphosphate + NAD+ (R00189, EC 6.3.1.5). Catalysed by NAD+ synthase: nadE (4535765_03230).

Pyrimidine ribonucleotide biosynthesis, UMP => UDP/UTP,CDP/CTP (module M00052, complete in this genome)
(1) UMP <=> UDP. ATP + UMP <=> ADP + UDP (R00158, EC 2.7.4.22). Catalysed by uridylate kinase: pyrH (4535765_01930).
(2) UDP <=> UTP. ATP + UDP <=> ADP + UTP (R00156, EC 2.7.4.6). Catalysed by nucleoside-diphosphate kinase: ndkA (4535765_01863).
(3) UTP => CTP. ATP + UTP + Ammonia <=> ADP + Orthophosphate + CTP (R00571, EC 6.3.4.2). Catalysed by CTP synthase: pyrG (4535765_02754). Alternatively: ATP + UTP + L-Glutamine + H2O <=> ADP + Orthophosphate + CTP + L-Glutamate (R00573, EC 6.3.4.2). Catalysed by CTP synthase: pyrG.
(4) CTP <=> CDP. ATP + CDP <=> ADP + CTP (R00570, EC 2.7.4.6). Catalysed by nucleoside-diphosphate kinase: ndkA.

Coenzyme A biosynthesis, pantothenate => CoA (module M00120, complete in this genome)
(1) Pantothenate => D-4'-Phosphopantothenate. ATP + Pantothenate <=> ADP + D-4'-Phosphopantothenate (R03018, EC 2.7.1.33). Catalysed by type I pantothenate kinase: coaA (4535765_01170); type III pantothenate kinase: coaX (4535765_00524).
(2) D-4'-Phosphopantothenate => (R)-4'-Phosphopantothenoyl-L-cysteine. CTP + D-4'-Phosphopantothenate + L-Cysteine <=> CMP + Diphosphate + (R)-4'-Phosphopantothenoyl-L-cysteine (R04231, EC 6.3.2.5). Catalysed by phosphopantothenoylcysteine decarboxylase / phosphopantothenate---cysteine ligase: coaBC (4535765_02189).
(3) (R)-4'-Phosphopantothenoyl-L-cysteine => Pantetheine 4'-phosphate. (R)-4'-Phosphopantothenoyl-L-cysteine <=> Pantetheine 4'-phosphate + CO2 (R03269, EC 4.1.1.36). Catalysed by phosphopantothenoylcysteine decarboxylase / phosphopantothenate---cysteine ligase: coaBC.
(4) Pantetheine 4'-phosphate => Dephospho-CoA. ATP + Pantetheine 4'-phosphate <=> Diphosphate + Dephospho-CoA (R03035, EC 2.7.7.3). Catalysed by pantetheine-phosphate adenylyltransferase: coaD (4535765_01888).
(5) Dephospho-CoA => CoA. ATP + Dephospho-CoA <=> ADP + CoA (R00130, EC 2.7.1.24). Catalysed by dephospho-CoA kinase: coaE (4535765_02811).

Biotin biosynthesis, pimeloyl-ACP/CoA => biotin (module M00123, complete in this genome)
(1) Pimeloyl-[acyl-carrier protein] => 8-Amino-7-oxononanoate. Pimeloyl-[acyl-carrier protein] + L-Alanine <=> 8-Amino-7-oxononanoate + Acyl-carrier protein + CO2 (R10124, EC 2.3.1.47). Catalysed by 8-amino-7-oxononanoate synthase: bioF (4535765_02933).
(2) New starting compound: Pimeloyl-CoA => 8-Amino-7-oxononanoate. Pimeloyl-CoA + L-Alanine <=> 8-Amino-7-oxononanoate + CoA + CO2 (R03210, EC 2.3.1.47). Catalysed by 8-amino-7-oxononanoate synthase: bioF.
(3) 8-Amino-7-oxononanoate => 7,8-Diaminononanoate. S-Adenosyl-L-methionine + 8-Amino-7-oxononanoate <=> S-Adenosyl-4-methylthio-2-oxobutanoate + 7,8-Diaminononanoate (R03231, EC 2.6.1.62). Catalysed by adenosylmethionine---8-amino-7-oxononanoate aminotransferase: bioA (4535765_02934).
(4) 7,8-Diaminononanoate => Dethiobiotin. ATP + 7,8-Diaminononanoate + CO2 <=> ADP + Orthophosphate + Dethiobiotin (R03182, EC 6.3.3.3). Catalysed by dethiobiotin synthetase: bioD (4535765_02932).
(5) Dethiobiotin => Biotin. Dethiobiotin + Sulfur donor + 2 S-Adenosyl-L-methionine + 2 e- + 2 H+ <=> Biotin + 2 L-Methionine + 2 5'-Deoxyadenosine (R01078, EC 2.8.1.6). Catalysed by biotin synthase: bioB (4535765_02923).

Adenine ribonucleotide biosynthesis, IMP => ADP,ATP (module M00049, complete in this genome)
(1) IMP => N6-(1,2-Dicarboxyethyl)-AMP. GTP + IMP + L-Aspartate <=> GDP + Orthophosphate + N6-(1,2-Dicarboxyethyl)-AMP (R01135, EC 6.3.4.4). Catalysed by adenylosuccinate synthase: purA (4535765_03895).
(2) N6-(1,2-Dicarboxyethyl)-AMP => AMP. N6-(1,2-Dicarboxyethyl)-AMP <=> Fumarate + AMP (R01083, EC 4.3.2.2). Catalysed by adenylosuccinate lyase: purB (4535765_00725).
(3) AMP => ADP. ATP + AMP <=> 2 ADP (R00127, EC 2.7.4.3). Catalysed by adenylate kinase: adk (4535765_03515).
(4) ADP => ATP. ATP + NDP <=> ADP + Nucleoside triphosphate (R00331, EC 2.7.4.6). Catalysed by nucleoside-diphosphate kinase: ndkA.

Lipoic acid biosynthesis, plants and bacteria, octanoyl-ACP => dihydrolipoyl-E2/H (module M00881, complete in this genome)
(1) Octanoyl-[acp] => [Lipoyl-carrier protein E2]-N6-octanoyl-L-lysine. Octanoyl-[acp] + Lipoyl-carrier protein E2 <=> [Lipoyl-carrier protein E2]-N6-octanoyl-L-lysine + Acyl-carrier protein (R12427, EC 2.3.1.181). Catalysed by lipoyl(octanoyl) transferase: lipB (4535765_03027).
(2) [Lipoyl-carrier protein E2]-N6-octanoyl-L-lysine => Enzyme N6-(dihydrolipoyl)lysine. [Lipoyl-carrier protein E2]-N6-octanoyl-L-lysine + [Fe-S] cluster scaffold protein carrying a [4Fe-4S]2+ cluster + 2 S-Adenosyl-L-methionine + 2 Reduced [2Fe-2S] ferredoxin + 8 H+ <=> Enzyme N6-(dihydrolipoyl)lysine + [Fe-S] cluster scaffold protein + 2 Hydrogen sulfide + 4 Fe2+ + 2 L-Methionine + 2 5'-Deoxyadenosine + 2 Oxidized [2Fe-2S] ferredoxin (R12423, EC 2.8.1.8). Catalysed by lipoyl synthase: lipA (4535765_03028).
(3) From the substrate of step 1: Octanoyl-[acp] => [Glycine cleavage system H]-N6-octanoyl-L-lysine. Octanoyl-[acp] + Glycine cleavage system H <=> [Glycine cleavage system H]-N6-octanoyl-L-lysine + Acyl-carrier protein (R12428, EC 2.3.1.181). Catalysed by lipoyl(octanoyl) transferase: lipB.
(4) [Glycine cleavage system H]-N6-octanoyl-L-lysine => Dihydrolipoylprotein. [Glycine cleavage system H]-N6-octanoyl-L-lysine + [Fe-S] cluster scaffold protein carrying a [4Fe-4S]2+ cluster + 2 S-Adenosyl-L-methionine + 2 Reduced [2Fe-2S] ferredoxin + 8 H+ <=> Dihydrolipoylprotein + [Fe-S] cluster scaffold protein + 2 Hydrogen sulfide + 4 Fe2+ + 2 L-Methionine + 2 5'-Deoxyadenosine + 2 Oxidized [2Fe-2S] ferredoxin (R12424, EC 2.8.1.8). Catalysed by lipoyl synthase: lipA.

Cobalamin biosynthesis, aerobic, uroporphyrinogen III => precorrin 2 => cobyrinate a,c-diamide (module M00925, partly present)
(1) Uroporphyrinogen III => Precorrin 2. Reaction R03194 (cysG, hemD), as in step 6 of module M00846.
(2) Precorrin 2 => Precorrin 3A. S-Adenosyl-L-methionine + Precorrin 2 <=> S-Adenosyl-L-homocysteine + Precorrin 3A + H+ (R03948, EC 2.1.1.130). Catalysed by precorrin-2 C20-methyltransferase / precorrin-3B C17-methyltransferase: cobI (4535765_03942).
(3) Precorrin 3A => Precorrin 3B. Precorrin 3A + Oxygen + NADH + H+ <=> Precorrin 3B + NAD+ + H2O (R05217, EC 1.14.13.83). Catalysed by precorrin-3B synthase: 4535765_02673, cobG (4535765_03940).
(4) Precorrin 3B => Precorrin 4. S-Adenosyl-L-methionine + Precorrin 3B <=> S-Adenosyl-L-homocysteine + Precorrin 4 (R05180, EC 2.1.1.131). Catalysed by precorrin-2 C20-methyltransferase / precorrin-3B C17-methyltransferase: cobI.
(5) Precorrin 4 => Precorrin 5. S-Adenosyl-L-methionine + Precorrin 4 <=> S-Adenosyl-L-homocysteine + Precorrin 5 (R05181, EC 2.1.1.133). Catalysed by precorrin-4/cobalt-precorrin-4 C11-methyltransferase: cobM (4535765_03945).
(6) Precorrin 5 => Precorrin 6X. Precorrin 6X + Acetate + S-Adenosyl-L-homocysteine <=> Precorrin 5 + S-Adenosyl-L-methionine + H2O (R05219, EC 2.1.1.152). Catalysed by precorrin-6A synthase: cbiL (4535765_03937).
(7) Precorrin 6X => Precorrin 6Y. Precorrin 6Y + NADP+ <=> Precorrin 6X + NADPH + H+ (R05150, EC 1.3.1.54). Catalysed by precorrin-6A/cobalt-precorrin-6A reductase: cobK (4535765_03973).
(8) Precorrin 6Y => Precorrin 8X. 2 S-Adenosyl-L-methionine + Precorrin 6Y <=> 2 S-Adenosyl-L-homocysteine + Precorrin 8X + CO2 (R05149, EC 2.1.1.132). Catalysed by precorrin-6B C5,15-methyltransferase / cobalt-precorrin-6B C5,C15-methyltransferase: cobL (4535765_03946).
(9) Precorrin 8X <=> Hydrogenobyrinate (R05177, EC 5.4.99.61). Catalysed by precorrin-8X/cobalt-precorrin-8 methylmutase: cobH (4535765_03941).
(10) Hydrogenobyrinate => Hydrogenobyrinate a,c diamide. Hydrogenobyrinate + 2 L-Glutamine + 2 ATP + 2 H2O <=> Hydrogenobyrinate a,c diamide + 2 Orthophosphate + 2 L-Glutamate + 2 ADP (R05224, EC 6.3.5.9). Catalysed by cobyrinic acid a,c-diamide synthase: cobB_2 (4535765_03950).
(11) Hydrogenobyrinate a,c diamide => Cob(II)yrinate a,c diamide. Hydrogenobyrinate a,c diamide + Cobalt ion + ATP + H2O <=> Cob(II)yrinate a,c diamide + Orthophosphate + ADP + H+ (R05227, EC 6.6.1.2). Catalysed by cobaltochelatase CobN: cobN (4535765_03938).

Heme biosynthesis, plants and bacteria, glutamate => heme (module M00121, partly present)
(1) L-Glutamate => L-Glutamyl-tRNA(Glu). tRNA(Glu) + L-Glutamate + ATP <=> L-Glutamyl-tRNA(Glu) + Diphosphate + AMP (R05578, EC 6.1.1.17). Catalysed by glutamyl-tRNA synthetase: gltX_1 (4535765_00341), gltX_2 (4535765_03158).
(2) L-Glutamyl-tRNA(Glu) => (S)-4-Amino-5-oxopentanoate. Reaction R04109 (hemA), as in step 1 of module M00926.
(3) (S)-4-Amino-5-oxopentanoate => 5-Aminolevulinate. Reaction R02272 (hemL_1, hemL_2), as in step 2 of module M00926.
(4) 5-Aminolevulinate => Porphobilinogen. Reaction R00036 (hemB), as in step 3 of module M00926.
(5) Porphobilinogen => Hydroxymethylbilane. Reaction R00084 (hemC), as in step 4 of module M00926.
(6) Hydroxymethylbilane => Uroporphyrinogen III. Reaction R03165 (4535765_03301, hemD), as in step 5 of module M00926.
(7) Uroporphyrinogen III => Coproporphyrinogen III. Reaction R03197 (hemE), as in step 6 of module M00926.
(8) Coproporphyrinogen III => Protoporphyrinogen IX. Reaction R03220 or R06895. No gene is listed for this step.
(9) Protoporphyrinogen IX => Protoporphyrin. Protoporphyrinogen IX + 3 Oxygen <=> Protoporphyrin + 3 Hydrogen peroxide (R03222, EC 1.3.3.4). Catalysed by protoporphyrinogen/coproporphyrinogen III oxidase: hemY. Alternatively: Protoporphyrinogen IX + 3 Quinone <=> Protoporphyrin + 3 Hydroquinone (R09489, EC 1.3.5.3). Catalysed by menaquinone-dependent protoporphyrinogen oxidase: hemG (4535765_00850).
(10) Protoporphyrin => Heme. Protoporphyrin + Fe2+ <=> Heme + 2 H+ (R00310, EC 4.98.1.1). Catalysed by protoporphyrin/coproporphyrin ferrochelatase: hemH.

Riboflavin biosynthesis, plants and bacteria, GTP => riboflavin/FMN/FAD (module M00125, partly present)
(1) GTP => 2,5-Diamino-6-(5-phospho-D-ribosylamino)pyrimidin-4(3H)-one. GTP + 4 H2O <=> Formate + 2,5-Diamino-6-(5-phospho-D-ribosylamino)pyrimidin-4(3H)-one + 2 Orthophosphate (R00425, EC 3.5.4.25). Catalysed by 3,4-dihydroxy 2-butanone 4-phosphate synthase / GTP cyclohydrolase II: ribBA (4535765_02201).
(2) 2,5-Diamino-6-(5-phospho-D-ribosylamino)pyrimidin-4(3H)-one => 5-Amino-6-(5'-phosphoribosylamino)uracil. 2,5-Diamino-6-(5-phospho-D-ribosylamino)pyrimidin-4(3H)-one + H2O <=> 5-Amino-6-(5'-phosphoribosylamino)uracil + Ammonia (R03459, EC 3.5.4.26). Catalysed by diaminohydroxyphosphoribosylaminopyrimidine deaminase / 5-amino-6-(5-phosphoribosylamino)uracil reductase: ribG (4535765_02199).
(3) 5-Amino-6-(5'-phosphoribosylamino)uracil => 5-Amino-6-(5'-phospho-D-ribitylamino)uracil. 5-Amino-6-(5'-phospho-D-ribitylamino)uracil + NADP+ <=> 5-Amino-6-(5'-phosphoribosylamino)uracil + NADPH + H+ (R03458, EC 1.1.1.193). Catalysed by diaminohydroxyphosphoribosylaminopyrimidine deaminase / 5-amino-6-(5-phosphoribosylamino)uracil reductase: ribG.
(4) 5-Amino-6-(5'-phospho-D-ribitylamino)uracil => 5-Amino-6-(1-D-ribitylamino)uracil. Reaction R07280. No gene is listed for this step.
(5) New starting compound: D-Ribulose 5-phosphate => L-3,4-Dihydroxybutan-2-one 4-phosphate. D-Ribulose 5-phosphate <=> L-3,4-Dihydroxybutan-2-one 4-phosphate + Formate (R07281, EC 4.1.99.12). Catalysed by 3,4-dihydroxy 2-butanone 4-phosphate synthase / GTP cyclohydrolase II: ribBA.
(6) 5-Amino-6-(1-D-ribitylamino)uracil + L-3,4-Dihydroxybutan-2-one 4-phosphate => 6,7-Dimethyl-8-(D-ribityl)lumazine. 5-Amino-6-(1-D-ribitylamino)uracil + L-3,4-Dihydroxybutan-2-one 4-phosphate <=> 6,7-Dimethyl-8-(D-ribityl)lumazine + 2 H2O + Orthophosphate (R04457, EC 2.5.1.78). Catalysed by 6,7-dimethyl-8-ribityllumazine synthase: ribH (4535765_02202), ribH2 (4535765_02596).
(7) 6,7-Dimethyl-8-(D-ribityl)lumazine => Riboflavin. 2 6,7-Dimethyl-8-(D-ribityl)lumazine <=> Riboflavin + 5-Amino-6-(1-D-ribitylamino)uracil (R00066, EC 2.5.1.9). Catalysed by riboflavin synthase: ribC (4535765_02200).
(8) Riboflavin => FMN. ATP + Riboflavin <=> ADP + FMN (R00549, EC 2.7.1.26). Catalysed by riboflavin kinase / FMN adenylyltransferase: ribF (4535765_01981).
(9) FMN => FAD. ATP + FMN <=> Diphosphate + FAD (R00161, EC 2.7.7.2). Catalysed by riboflavin kinase / FMN adenylyltransferase: ribF.
